Lactobacillus reuteri strain LTH2584 (Tjmoutinho/Lactobacillus): Glycine, serine and threonine metabolism
Organism: Limosilactobacillus reuteri
11 reactions and 13 genes.
The model file names no subsystems; reactions are grouped by the subsystem or pathway that their identifiers have in BiGG, VMH, KEGG or MetaCyc, so a group may be only a fragment of its pathway.

1. ATP:L-aspartate 4-phosphotransferase, EC 2.7.2.4
   ATP + L-Aspartate <-> ADP + 4-Phospho-L-aspartate  (cytosol)
   Genes: 1598__SBML_DOTZSBML_DOT__peg_._227

2. L-Aspartate-4-semialdehyde:NADP+ oxidoreductase (phosphorylating), EC 1.2.1.11
   NADPH + H+ + 4-Phospho-L-aspartate -> NADP + Phosphate + L-Aspartate4-semialdehyde  (cytosol)
   Genes: 1598__SBML_DOTZSBML_DOT__peg_._236 or 1598__SBML_DOTZSBML_DOT__peg_._236

3. ATP:(R)-glycerate 3-phosphotransferase, EC 2.7.1.31
   ATP + Glycerate <-> ADP + H+ + 3-Phosphoglycerate  (cytosol)
   Genes: 1598__SBML_DOTZSBML_DOT__peg_._239

4. rxn12191, EC 1.1.1.-, 1.1.1.1
   NADP + Choline <-> NADPH + H+ + Betaine aldehyde  (cytosol)
   Genes: 1598__SBML_DOTZSBML_DOT__peg_._1072 or 1598__SBML_DOTZSBML_DOT__peg_._1824 or 1598__SBML_DOTZSBML_DOT__peg_._610 or 1598__SBML_DOTZSBML_DOT__peg_._653

5. choline dehydrogenase, EC 1.1.1.1
   NAD + Choline <-> NADH + H+ + Betaine aldehyde  (cytosol)
   Genes: 1598__SBML_DOTZSBML_DOT__peg_._1072 or 1598__SBML_DOTZSBML_DOT__peg_._1824 or 1598__SBML_DOTZSBML_DOT__peg_._610 or 1598__SBML_DOTZSBML_DOT__peg_._653

6. L-cystathionine cysteine-lyase (deaminating; 2-oxobutanoate-forming), EC 4.4.1.1
   H2O + Cystathionine -> NH3 + L-Cysteine + 2-Oxobutyrate  (cytosol)
   Genes: 1598__SBML_DOTZSBML_DOT__peg_._1794

7. L-serine hydro-lyase (adding hydrogen sulfide, L-cysteine-forming), EC 4.2.1.22
   L-Serine + H+ + H2S <-> H2O + L-Cysteine  (cytosol)
   Genes: 1598__SBML_DOTZSBML_DOT__peg_._1596

8. L-threonine acetaldehyde-lyase (glycine-forming), EC 4.1.2.5
   Glycine + Acetaldehyde -> L-Threonine  (cytosol)

9. L-serine ammonia-lyase, EC 4.2.1.13, 4.3.1.17, 4.3.1.19
   L-Serine -> NH3 + Pyruvate  (cytosol)
   Genes: 1598__SBML_DOTZSBML_DOT__peg_._1390 and 1598__SBML_DOTZSBML_DOT__peg_._1391

10. 5,10-Methylenetetrahydrofolate:glycine hydroxymethyltransferase, EC 2.1.2.1
   H2O + Glycine + 5-10-Methylenetetrahydrofolate <-> L-Serine + Tetrahydrofolate  (cytosol)
   Genes: 1598__SBML_DOTZSBML_DOT__peg_._1982

11. S-aminomethyldihydrolipoylprotein:(6S)-tetrahydrofolate aminomethyltransferase (ammonia-forming), EC 2.1.2.10
   Tetrahydrofolate + S-Aminomethyldihydrolipoylprotein -> NH3 + 5-10-Methylenetetrahydrofolate + Dihydrolipolprotein  (cytosol)
   Genes: 1598__SBML_DOTZSBML_DOT__peg_._165

Genes: 1598__SBML_DOTZSBML_DOT__peg_._1390, 1598__SBML_DOTZSBML_DOT__peg_._1391, 1598__SBML_DOTZSBML_DOT__peg_._227, 1598__SBML_DOTZSBML_DOT__peg_._239, 1598__SBML_DOTZSBML_DOT__peg_._1982, 1598__SBML_DOTZSBML_DOT__peg_._236, 1598__SBML_DOTZSBML_DOT__peg_._1072, 1598__SBML_DOTZSBML_DOT__peg_._1824, 1598__SBML_DOTZSBML_DOT__peg_._610, 1598__SBML_DOTZSBML_DOT__peg_._653, 1598__SBML_DOTZSBML_DOT__peg_._1596, 1598__SBML_DOTZSBML_DOT__peg_._165, 1598__SBML_DOTZSBML_DOT__peg_._1794